Arginine Biosynthesis in Shewanella pealeana ATCC 700345
Subsystem of Shewanella_pealeana_ATCC_700345_SEED_model (yw595/SEED), a genome-scale metabolic model of Shewanella pealeana ATCC 700345. It holds 8 reactions and 8 genes.

1. N2-Acetyl-L-ornithine:2-oxoglutarate aminotransferase (rxn01637), EC 2.6.1.11
   2-Oxoglutarate + N-Acetylornithine ⇌ L-Glutamate + 2-Acetamido-5-oxopentanoate  (cytosol)
   Genes: peg.3031

2. Acetyl-CoA:L-glutamate N-acetyltransferase (rxn00192), EC 2.3.1.1
   Acetyl-CoA + L-Glutamate → CoA + H+ + N-Acetyl-L-glutamate  (cytosol)
   Genes: peg.3310

3. ATP:N-acetyl-L-glutamate 5-phosphotransferase (rxn01917), EC 2.7.2.8
   ATP + H+ + N-Acetyl-L-glutamate ⇌ ADP + n-acetylglutamyl-phosphate  (cytosol)
   Genes: peg.210

4. N-Acetyl-L-glutamate-5-semialdehyde:NADP+ 5-oxidoreductase (rxn02465), EC 1.2.1.38
   NADPH + n-acetylglutamyl-phosphate → NADP + Phosphate + 2-Acetamido-5-oxopentanoate  (cytosol)
   Genes: peg.209

5. N2-Acetyl-L-ornithine amidohydrolase (rxn00469), EC 3.5.1.16
   H2O + N-Acetylornithine ⇌ Acetate + Ornithine  (cytosol)
   Genes: peg.208

6. Carbamoyl-phosphate:L-ornithine carbamoyltransferase (rxn01019), EC 2.1.3.3
   Ornithine + Carbamoylphosphate → Phosphate + 2 H+ + Citrulline  (cytosol)
   Genes: peg.211

7. L-Citrulline:L-aspartate ligase (AMP-forming) (rxn01434), EC 6.3.4.5
   ATP + L-Aspartate + Citrulline ⇌ PPi + AMP + L-Argininosuccinate  (cytosol)
   Genes: peg.212

8. N-(L-Argininosuccinate) arginie-lyase (rxn00802), EC 4.3.2.1
   L-Argininosuccinate ⇌ L-Arginine + Fumarate  (cytosol)
   Genes: peg.213

Genes: peg.213, peg.3031, peg.3310, peg.209, peg.212, peg.211, peg.208, peg.210